One subsystem of AGORA2 Staphylococcus aureus subsp aureus CIG1213, a genome-scale metabolic model of Staphylococcus aureus subsp aureus CIG1213, version 2.01: 13 reactions and 16 genes.

1. N-Acetylneuraminate lyase, EC 4.1.3.3
   N-acetylneuraminate → N-acetyl-D-mannosamine + Pyruvate  (cytosol)
   Genes: DH37_RS08550
   Rhea 23299; KEGG R01811; MetaNetX MNXR95296

2. N-Acetyl-D-Mannosamine Kinase, EC 2.7.1.60
   N-acetyl-D-mannosamine + ATP → N-acetyl-D-mannosamine 6-phosphate(2-) + ADP + proton  (cytosol)
   Genes: DH37_RS08555
   Rhea 25256; KEGG R02705; MetaNetX MNXR95805

3. N-acetylmannosamine 6-phosphate epimerase, EC 5.1.3.9
   N-acetyl-D-mannosamine 6-phosphate(2-) ⇌ N-acetyl-D-glucosamine 6-phosphate(2-)  (cytosol)
   Genes: DH37_RS08565
   MetaNetX MNXR81674

4. N-Acetylglucosamine-6-Phosphate Deacetylase, EC 3.5.1.25
   N-acetyl-D-glucosamine 6-phosphate(2-) + Water → Acetate + D-Glucosamine 6-phosphate  (cytosol)
   Genes: DH37_RS10500
   Rhea 22939; KEGG R02059; MetaNetX MNXR95528

5. Glucosamine-6-Phosphate Deaminase, EC 3.5.99.6
   D-Glucosamine 6-phosphate + Water → D-Fructose 6-phosphate + Ammonium  (cytosol)
   Genes: DH37_RS09860
   Rhea 12175; KEGG R00765; MetaNetX MNXR99905

6. Glutamine-Fructose-6-Phosphate Transaminase, EC 2.6.1.16
   D-Fructose 6-phosphate + L-glutamine → D-Glucosamine 6-phosphate + L-glutamate  (cytosol)
   Genes: 931446.3.2547.peg
   MetaNetX MNXR100107

7. UDP-N-acetyl-D-glucosamine 2-epimerase (Hydrolysis), EC 3.2.1.183, 5.1.3.14, 5.1.3.7
   Water + UDP-N-acetyl-alpha-D-glucosamine(2-) ⇌ N-acetyl-D-mannosamine + proton + UDP  (cytosol)
   Genes: DH37_RS07790 or DH37_RS17465 or DH37_RS07830
   KEGG R00414; MetaNetX MNXR105025

8. UDP-N-Acetylglucosamine Diphosphorylase, EC 2.7.7.23
   N-Acetyl-D-glucosamine 1-phosphate + proton + UTP → Diphosphate + UDP-N-acetyl-alpha-D-glucosamine(2-)  (cytosol)
   Genes: 931446.3.1022_5_4.peg
   MetaNetX MNXR105033

9. UDP-N-acetylglucosamine 2-epimerase, EC 5.1.3.14
   UDP-N-acetyl-alpha-D-glucosamine(2-) ⇌ UDP-N-acetyl-D-mannosamine  (cytosol)
   Genes: DH37_RS17465 or DH37_RS07790 or DH37_RS07830
   MetaNetX MNXR55976

10. beta-1,4-N-acetylmannosaminyltransferase, EC 2.4.1.187
   UDP-N-acetyl-D-mannosamine + Undecaprenyl diphospho N-acetyl-glucosamine ⇌ N-Acetyl-beta-D-mannosaminyl-1,4-N-acetyl-D- glucosaminyldiphosphoundecaprenol + proton + UDP  (cytosol)
   Genes: DH37_RS10185
   MetaNetX MNXR71097

11. UDP-N-acetyl-D-mannosamine oxidoreductase, EC 1.1.1.336
   Water + 2 Nicotinamide adenine dinucleotide + UDP-N-acetyl-D-mannosamine → 3 proton + 2 Nicotinamide adenine dinucleotide - reduced + UDP-N-acetyl-D-mannosaminouronate  (cytosol)
   Genes: DH37_RS07825
   MetaNetX MNXR55975

12. UDP-N-Acetylglucosamine 4-Epimerase, EC 5.1.3.7
   UDP-N-acetyl-alpha-D-glucosamine(2-) ⇌ UDP-N-acetyl-D-galactosamine(2-)  (cytosol)
   Genes: DH37_RS07655 or DH37_RS07820
   MetaNetX MNXR55978

13. UDP-N-acetylglucosamine 1-carboxyvinyltransferase (EC 2.5.1.7)
   Phosphoenolpyruvate + UDP-N-acetyl-alpha-D-glucosamine(2-) ⇌ hydrogenphosphate + UDP-N-acetyl-3-O-(1-carboxyvinyl)-D-glucosamine  (cytosol)
   Genes: DH37_RS17410 or DH37_RS17530
   MetaNetX MNXR55980

Subsystem: Aminosugar metabolism